Fluorobenzoate degradation in Escherichia coli KTE22
Subsystem of AGORA2 Escherichia coli KTE22, a genome-scale metabolic model of Escherichia coli KTE22, version 2.01. It holds 3 reactions and 1 gene.

reaction | equation | compartment | EC | gene rule | PMID
3-fluorocyclohexadiene-cis,cis-1,2-diol-1-carboxylate:NAD+oxidoreductase (decarboxylating) | 3-Fluorocyclohexadiene-cis,cis-1,2-diol-1-carboxylate + NAD+ → 3-Fluorocatechol + CO2 + NADH | cytosol | - | WP_000347625.1 | -
4-fluorocyclohexadiene-cis,cis-1,2-diol-1-carboxylate:NAD+oxidoreductase (decarboxylating) | 4-Fluorocyclohexadiene-cis,cis-1,2-diol-1-carboxylate + NAD+ ⇌ 4-Fluorocatechol + CO2 + NADH | cytosol | - | WP_000347625.1 | -
5-Fluorocyclohexadiene-cis,cis-1,2-diol-1-carboxylate:NAD+oxidoreductase (decarboxylating) | 5-Fluorocyclohexadiene-cis,cis-1,2-diol-1-carboxylate + NAD+ ⇌ 4-Fluorocatechol + CO2 + NADH | cytosol | - | WP_000347625.1 | -